Vitamin B2 metabolism in Enterococcus faecalis 7430275 3
Subsystem of AGORA2 Enterococcus faecalis 7430275 3, a genome-scale metabolic model of Enterococcus faecalis 7430275 3, version 2.01. It holds 6 reactions and 7 genes.

1. Ferroxidase, EC 1.16.3.1
   4 Fe2+ + 4 H+ + O2 → 4 Fe3+ + 2 H2O  (cytosol)
   Genes: QA5_RS12990 or QA5_RS14745

2. GTP diphosphokinase, EC 2.7.6.5
   ATP + GTP → AMP + Guanosine 3-diphosphate 5-triphosphate + H+  (cytosol)
   Genes: QA5_RS06845 or QA5_RS04140

3. 5-Nucleotidase (dTMP), EC 3.1.3.35, 3.1.3.5, 3.1.3.89
   H2O + NMN → phosphate + N-Ribosylnicotinamide  (cytosol)
   Genes: QA5_RS16915

4. pyrimidine phosphatase, EC 3.1.3.-
   5-Amino-6-(5-phosphoribitylamino)uracil + H2O → 4-(1-D-Ribitylamino)-5-aminouracil + phosphate  (cytosol)
   Genes: 1151205.3.1455.peg

5. Riboflavin Kinase, EC 2.7.1.26
   ATP + Riboflavin → ADP + FMN + H+  (cytosol)
   Genes: 1151205.3.1209_17_19.peg

6. FMN Adenylyltransferase, EC 2.7.7.2
   ATP + FMN + H+ → FAD + Diphosphate  (cytosol)
   Genes: 1151205.3.1209_17_19.peg

Genes: QA5_RS12990, QA5_RS14745, 1151205.3.1209_17_19.peg, QA5_RS06845, QA5_RS04140, QA5_RS16915, 1151205.3.1455.peg